Valine, leucine and isoleucine biosynthesis in Roseburia sp. CAG:303
Subsystem of 1262944.0 (lanl/friendlyNets), a genome-scale metabolic model of Roseburia sp. CAG:303. It holds 10 reactions and 9 genes.
The model file names no subsystems; reactions are grouped by the subsystem or pathway that their identifiers have in BiGG, VMH, KEGG or MetaCyc, so a group may be only a fragment of its pathway.

reaction | equation | compartment | EC | gene rule | PMID
rxn00902_c0: acetyl-CoA:3-methyl-2-oxobutanoate C-acetyltransferase (thioester-hydrolysing, carboxymethyl-forming) | H2O + Acetyl-CoA + 3-Methyl-2-oxobutanoate => 2-Isopropylmalate + CoA + H+ | cytosol | 2.3.3.13, 4.1.3.12 | CDE52808.1 or CDE53015.1 | -
rxn02789_c0: 2-Isopropylmalate hydro-lyase | 2-Isopropylmalate <=> H2O + 2-Isopropylmaleate | cytosol | 4.2.1.33 | CDE52580.1 or (CDE52580.1 and CDE52581.1) or CDE52581.1 | -
rxn02811_c0: 3-Isopropylmalate hydro-lyase | 3-Isopropylmalate <=> 2-Isopropylmaleate + H2O | cytosol | 4.2.1.33 | CDE52580.1 or (CDE52580.1 and CDE52581.1) or CDE52581.1 | -
rxn03435_c0: (R)-2,3-Dihydroxy-3-methylpentanoate:NADP+ oxidoreductase (isomerizing) | 2,3-Dihydroxy-3-methylvalerate + NADP <=> (R)-3-Hydroxy-3-methyl-2-oxopentanoate + NADPH + H+ | cytosol | 1.1.1.86 | CDE53836.1 | -
rxn03062_c0: 3-Isopropylmalate:NAD+ oxidoreductase | NAD + 3-Isopropylmalate <=> 2-isopropyl-3-oxosuccinate + NADH + H+ | cytosol | 1.1.1.85 | CDE53375.1 | -
rxn01208_c0: 2-Oxo-4-methyl-3-carboxypentanoate decarboxylation | H+ + 2-isopropyl-3-oxosuccinate => CO2 + 4MOP | cytosol | - | - | -
rxn03437_c0: (R)-2,3-Dihydroxy-3-methylpentanoate hydro-lyase | 2,3-Dihydroxy-3-methylvalerate => H2O + 3MOP | cytosol | 4.2.1.9 | CDE53374.1 | -
rxn00735_c0: (2R,3S)-3-methylmalate:NAD+ oxidoreductase | NADH + CO2 + 2-Oxobutyrate <=> D-erythro-3-Methylmalate + NAD | cytosol | 1.1.1.85 | CDE53375.1 | -
rxn03068_c0: (R)-2,3-Dihydroxy-3-methylbutanoate:NADP+ oxidoreductase (isomerizing) | NADP + 2,3-Dihydroxy-isovalerate <=> 2-Oxo-3-hydroxyisovalerate + NADPH + H+ | cytosol | 1.1.1.86 | CDE53836.1 | -
rxn08043_c0: pyruvate:2-oxobutanoate acetaldehydetransferase (decarboxylating) | Pyruvate + H+ + 2-Oxobutyrate => 2-Aceto-2-hydroxybutanoate + CO2 | cytosol | 2.2.1.6 | CDE56228.1 or CDE53835.1 | -